Glutamate metabolism in Clostridium botulinum A2 str Kyoto
Subsystem of AGORA2 Clostridium botulinum A2 str Kyoto, a genome-scale metabolic model of Clostridium botulinum A2 str Kyoto, version 2.01. It holds 12 reactions and 19 genes.

1. glutamate racemase (GLUR), EC 5.1.1.3
   D-Glutamate <=> L-glutamate  (cytosol)
   Genes: 536232.3.3818.peg
   MetaNetX MNXR31606

2. L-Alanine Transaminase (ALATA_L), EC 2.6.1.2
   2-Oxoglutarate + L-alanine <=> L-glutamate + Pyruvate  (cytosol)
   Genes: 536232.3.1837.peg
   Rhea 19456; KEGG R00258; MetaNetX MNXR95698

3. ATP:L-glutamate 1-phosphotransferase (G1PT)
   ATP + L-glutamate + H+ <=> ADP + L-Glutamyl 1-phosphate  (cytosol)
   Genes: CLM_RS01295 or WP_012704617.1

4. Glutamine Synthetase (GLNS), EC 6.3.1.2
   ATP + L-glutamate + Ammonium => ADP + L-glutamine + H+ + phosphate  (cytosol)
   Genes: 536232.3.3819_20.peg
   Rhea 16172; KEGG R00253; MetaNetX MNXR100024

5. L-Glutamine:D-glutamyl-peptide 5-glutamyltransferase (GLUGT)
   D-Glutamyl-peptide + L-glutamine <=> 5-L-Glutamyl-D-glutamyl-peptide + Ammonium  (cytosol)
   Genes: WP_004440497.1 or CLM_RS12235

6. glutaminase (GLUN), EC 1.4.1.13, 1.4.7.1, 3.5.1.2, 3.5.1.38, 4.3.3.6, 6.3.4.2, 6.3.5.2, 6.3.5.4, 6.3.5.5
   L-glutamine + H2O => L-glutamate + Ammonium  (cytosol)
   Genes: 536232.3.3017.peg
   Rhea 15892; KEGG R00256; MetaNetX MNXR100030

7. Glutamate Decarboxylase (GLUDC), EC 4.1.1.15
   L-glutamate + H+ => 4-Aminobutanoate + CO2  (cytosol)
   Genes: (CLM_RS10085 or WP_011986457.1) or (WP_003357785.1 or CLM_RS16650)
   Rhea 17788; KEGG R00261; MetaNetX MNXR95942

8. glutamate dehydrogenase (NAD) (GLUDxi), EC 1.4.1.4
   L-glutamate + H2O + NAD+ => 2-Oxoglutarate + H+ + NADH + Ammonium  (cytosol)
   Genes: 536232.3.1844_6.peg
   MetaNetX MNXR82979

9. glutamate dehydrogenase (NADP) (GLUDy), EC 1.4.1.4
   L-glutamate + H2O + NADP+ <=> 2-Oxoglutarate + H+ + NADPH + Ammonium  (cytosol)
   Genes: 536232.3.1844_2.peg
   MetaNetX MNXR82980

10. L-Glutamate:NADP+ oxidoreductase (transaminating) (GLUOX), EC 1.4.1.13
   2 L-glutamate + NADP+ <=> 2-Oxoglutarate + L-glutamine + H+ + NADPH  (cytosol)
   Genes: CLM_RS15470 and (CLM_RS17700 or CLM_RS08900)
   MetaNetX MNXR31609

11. glutamate synthase (NADH2) (GLUSx), EC 1.4.1.13
   2-Oxoglutarate + L-glutamine + H+ + NADH => 2 L-glutamate + NAD+  (cytosol)
   Genes: 536232.3.3116_2.peg or 536232.3.3533_1.peg
   MetaNetX MNXR31608

12. 1-pyrroline-5-carboxylate dehydrogenase (P5CD), EC 1.5.1.12
   1-Pyrroline-5-carboxylate + 2 H2O + NAD+ => L-glutamate + H+ + NADH  (cytosol)
   MetaNetX MNXR69619

Genes: 536232.3.1837.peg, CLM_RS01295, WP_012704617.1, 536232.3.3819_20.peg, CLM_RS10085, WP_011986457.1, WP_003357785.1, CLM_RS16650, 536232.3.1844_6.peg, 536232.3.1844_2.peg, WP_004440497.1, CLM_RS12235, 536232.3.3017.peg, CLM_RS15470, CLM_RS17700, CLM_RS08900, 536232.3.3818.peg, 536232.3.3116_2.peg, 536232.3.3533_1.peg